Vitamin B6 metabolism in Shewanella baltica
Subsystem of Shewanella_baltica_S4_bc04__testmultiplegenomes_RAST_fbamodel_SEED_model (TheMEMOLab/SalmonMicrobialGenomeAtlas_SMGA), a genome-scale metabolic model of Shewanella baltica. It holds 9 reactions and 9 genes.
The model file names no subsystems; reactions are grouped by the subsystem or pathway that their identifiers have in BiGG, VMH, KEGG or MetaCyc, so a group may be only a fragment of its pathway.

- 1-deoxy-D-xylulose5-phosphate + 3-Amino-2-oxopropyl phosphate -> 2 H2O + Phosphate + H+ + Pyridoxine phosphate in the cytosol_0. pyridoxine 5'-phosphate synthase (EC 2.6.99.2), encoded by Shewanella_baltica_S4_bc04__testmultiplegenomes.RAST.CDS.4229.
- O2 + Pyridoxine phosphate -> Pyridoxal phosphate + H2O2 in the cytosol_0. Pyridoxine 5-phosphate:oxygen oxidoreductase (deaminating) (EC 1.4.3.5), encoded by Shewanella_baltica_S4_bc04__testmultiplegenomes.RAST.CDS.3447.
- H2O + Pyridoxal phosphate -> Phosphate + Pyridoxal in the cytosol_0. pyridoxal-5'-phosphate phosphohydrolase (EC 3.1.3.74), encoded by Shewanella_baltica_S4_bc04__testmultiplegenomes.RAST.CDS.3498.
- H2O + NAD + D-Erythrose4-phosphate -> NADH + 2 H+ + 4-Phosphoerythronate in the cytosol_0. D-erythrose 4-phosphate:NAD+ oxidoreductase (EC 1.2.1.72), encoded by Shewanella_baltica_S4_bc04__testmultiplegenomes.RAST.CDS.1167.
- NAD + 4-Phosphoerythronate <-> NADH + H+ + 2-Oxo-3-hydroxy-4-phosphobutanoate in the cytosol_0. 4-phospho-D-erythronate:NAD+ 2-oxidoreductase (EC 1.1.1.290), encoded by Shewanella_baltica_S4_bc04__testmultiplegenomes.RAST.CDS.2133.
- 2-Oxoglutarate + 4-(Phosphonooxy)-threonine <-> L-Glutamate + 2-Oxo-3-hydroxy-4-phosphobutanoate in the cytosol_0. O-Phospho-4-hydroxy-L-threonine:2-oxoglutarate aminotransferase (EC 2.6.1.52), encoded by Shewanella_baltica_S4_bc04__testmultiplegenomes.RAST.CDS.2826.
- H2O + O2 + Pyridoxamine phosphate -> NH3 + Pyridoxal phosphate + H2O2 in the cytosol_0. Pyridoxamine-5'-phosphate:oxygen oxidoreductase (deaminating) (EC 1.4.3.5), encoded by Shewanella_baltica_S4_bc04__testmultiplegenomes.RAST.CDS.3447.
- NAD + 4-(Phosphonooxy)-threonine <-> NADH + H+ + 2-Amino-3-oxo-4-phosphonooxybutyrate in the cytosol_0. NAD-dependent threonine 4-phosphate dehydrogenase (EC 1.1.1.262), encoded by Shewanella_baltica_S4_bc04__testmultiplegenomes.RAST.CDS.4505 or Shewanella_baltica_S4_bc04__testmultiplegenomes.RAST.CDS.4506.
- H2O + 4-(Phosphonooxy)-threonine -> Phosphate + 4-Hydroxy-L-threonine in the cytosol_0. O-Phospho-4-hydroxy-L-threonine phospho-lyase (adding water) (EC 4.2.3.1), encoded by Shewanella_baltica_S4_bc04__testmultiplegenomes.RAST.CDS.1621.